pyrimidine deoxyribonucleosides degradation in an organism or community that the file does not name
Subsystem of agita_genomic (mishakula-group/Dechloromonas_agitata_GSM), a genome-scale metabolic model of an organism or community that the file does not name. It holds 9 reactions and 2 genes.

reaction | equation | compartment | EC | gene rule | PMID
TMDPP: thymidine:phosphate deoxy-alpha-D-ribosyltransferase | Phosphate-c0 + Thymidine-c0 <-> Thymine-c0 + deoxyribose-1-phosphate-c0 | cytosol | 2.4.2.2, 2.4.2.4 | NZ_KI912532_1_2083391_2083699 | -
PUNP4: Deoxyguanosine:orthophosphate ribosyltransferase | Phosphate-c0 + Deoxyguanosine-c0 <-> Guanine-c0 + deoxyribose-1-phosphate-c0 | cytosol | 2.4.2.1 | NZ_KI912532_1_2083391_2083699 or NZ_KI912532_1_2317037_2317753 | -
DURIPP: deoxyuridine:orthophosphate 2-deoxy-D-ribosyltransferase | Phosphate-c0 + Deoxyuridine-c0 <-> Uracil-c0 + deoxyribose-1-phosphate-c0 | cytosol | 2.4.2.1 | NZ_KI912532_1_2083391_2083699 or NZ_KI912532_1_2317037_2317753 | -
PUNP6: Deoxyinosine:orthophosphate ribosyltransferase | Phosphate-c0 + Deoxyinosine-c0 <-> HYXN-c0 + deoxyribose-1-phosphate-c0 | cytosol | 2.4.2.1 | NZ_KI912532_1_2083391_2083699 or NZ_KI912532_1_2317037_2317753 | -
rxn11758_c0: 5-fluorodeoxyuridine:phosphate deoxy-alpha-D-ribosyltransferase | deoxyribose-1-phosphate-c0 + 5-FU-c0 <-> Phosphate-c0 + Floxuridine | cytosol | 2.4.2.2, 2.4.2.4 | NZ_KI912532_1_2083391_2083699 | -
PYNP2r: Uridine:phosphate alpha-D-ribosyltransferase | Phosphate-c0 + Uridine-c0 <-> Ribose 1-phosphate-c0 + Uracil-c0 | cytosol | 2.4.2.2, 2.4.2.3 | NZ_KI912532_1_2083391_2083699 | -
PYNP1: Cytidine:orthophosphate alpha-D-ribosyltransferase | Phosphate-c0 + Cytidine-c0 <-> Ribose 1-phosphate-c0 + Cytosine-c0 | cytosol | 2.4.2.2, 2.4.2.3 | NZ_KI912532_1_2083391_2083699 | -
rxn11757_c0: 5-fluorouridine:phosphate alpha-D-ribosyltransferase | Ribose 1-phosphate-c0 + 5-FU-c0 <-> Phosphate-c0 + 5-Fluorouridine | cytosol | 2.4.2.2, 2.4.2.3 | NZ_KI912532_1_2083391_2083699 | -
rxn11750_c0: 5'-deoxy-5-fluorouridine:phosphate deoxy-alpha-D-ribosyltransferase | Phosphate-c0 + Doxifluridine <-> 5-FU-c0 + 5-Deoxyribose-1-phosphate | cytosol | 2.4.2.2, 2.4.2.4 | NZ_KI912532_1_2083391_2083699 | -

Genes: NZ_KI912532_1_2083391_2083699, NZ_KI912532_1_2317037_2317753